Cardiolipin Biosynthesis CL(11:0/15:0/18:0/21:0) (PW186074)

Organism: Homo sapiens
Category: Metabolic

Description:
Cardiolipin (CL) is an important component of the inner mitochondrial membrane where it constitutes about 20% of the total lipid composition. It is essential for the optimal function of numerous enzymes that are involved in mitochondrial energy metabolism (Wikipedia). Cardiolipin biosynthesis occurs mainly in the mitochondria, but there also exists an alternative synthesis route for CDP-diacylglycerol that takes place in the endoplasmic reticulum. This second route may supplement this pathway. All membrane-localized enzymes are coloured dark green in the image. First, dihydroxyacetone phosphate (or glycerone phosphate) from glycolysis is used by the cytosolic enzyme glycerol-3-phosphate dehydrogenase [NAD(+)] to synthesize sn-glycerol 3-phosphate. Second, the mitochondrial outer membrane enzyme glycerol-3-phosphate acyltransferase esterifies an acyl-group to the sn-1 position of sn-glycerol 3-phosphate to form 1-acyl-sn-glycerol 3-phosphate (lysophosphatidic acid or LPA). Third, the enzyme 1-acyl-sn-glycerol-3-phosphate acyltransferase converts LPA into phosphatidic acid (PA or 1,2-diacyl-sn-glycerol 3-phosphate) by esterifying an acyl-group to the sn-2 position of the glycerol backbone. PA is then transferred to the inner mitochondrial membrane to continue cardiolipin synthesis. Fourth, magnesium-dependent phosphatidate cytidylyltransferase catalyzes the conversion of PA into CDP-diacylglycerol. Fifth, CDP-diacylglycerol--glycerol-3-phosphate 3-phosphatidyltransferase synthesizes phosphatidylglycerophosphate (PGP). Sixth, phosphatidylglycerophosphatase and protein-tyrosine phosphatase dephosphorylates PGP to form phosphatidylglycerol (PG). Last, cardiolipin synthase catalyzes the synthesis of cardiolipin by transferring a phosphatidyl group from a second CDP-diacylglycerol to PG. It requires a divalent metal cation cofactor.

References:
PMID 16678169, PMID 21173190, PMID 22409430, PMID 16460752